A KEGG organism pathway
Organism: Bdellovibrio sp. qaytius (Prokaryotes > Bacteria > Bdellovibrionota > Bdellovibrio) (part 1 of 5)
Genes are placed on KEGG's reference pathway by orthology. The organism may not use every step.

[Reaction sequence 1 (genes listed for only part of it)]
1. Palmitoyl-CoA <=> trans-Hexadec-2-enoyl-CoA. Palmitoyl-CoA + FAD <=> trans-Hexadec-2-enoyl-CoA + FADH2 (R01279, EC 1.3.99.-). Catalysed by acyl-CoA dehydrogenase: CIK05_07815.
2. trans-Hexadec-2-enoyl-CoA <=> (S)-3-Hydroxyhexadecanoyl-CoA. (S)-3-Hydroxyhexadecanoyl-CoA <=> trans-Hexadec-2-enoyl-CoA + H2O (R04738, EC 4.2.1.17). Catalysed by 3-hydroxyacyl-CoA dehydrogenase / enoyl-CoA hydratase / 3-hydroxybutyryl-CoA epimerase: CIK05_09250.
3. (S)-3-Hydroxyhexadecanoyl-CoA <=> 3-Oxopalmitoyl-CoA. (S)-3-Hydroxyhexadecanoyl-CoA + NAD+ <=> 3-Oxopalmitoyl-CoA + NADH + H+ (R04737, EC 1.1.1.35). Catalysed by 3-hydroxyacyl-CoA dehydrogenase / enoyl-CoA hydratase / 3-hydroxybutyryl-CoA epimerase: CIK05_09250.
4. 3-Oxopalmitoyl-CoA <=> Tetradecanoyl-CoA + Acetyl-CoA. Tetradecanoyl-CoA + Acetyl-CoA <=> CoA + 3-Oxopalmitoyl-CoA (R03991, EC 2.3.1.16). Catalysed by acetyl-CoA acyltransferase: CIK05_09255.
5. Tetradecanoyl-CoA <=> trans-Tetradec-2-enoyl-CoA. Tetradecanoyl-CoA + FAD <=> trans-Tetradec-2-enoyl-CoA + FADH2 (R03990, EC 1.3.99.-). Catalysed by acyl-CoA dehydrogenase: CIK05_07815.
6. trans-Tetradec-2-enoyl-CoA <=> (S)-3-Hydroxytetradecanoyl-CoA. (S)-3-Hydroxytetradecanoyl-CoA <=> trans-Tetradec-2-enoyl-CoA + H2O (R04740, EC 4.2.1.17). Catalysed by 3-hydroxyacyl-CoA dehydrogenase / enoyl-CoA hydratase / 3-hydroxybutyryl-CoA epimerase: CIK05_09250.
7. (S)-3-Hydroxytetradecanoyl-CoA <=> 3-Oxotetradecanoyl-CoA. (S)-3-Hydroxytetradecanoyl-CoA + NAD+ <=> 3-Oxotetradecanoyl-CoA + NADH (R04739, EC 1.1.1.35). Catalysed by 3-hydroxyacyl-CoA dehydrogenase / enoyl-CoA hydratase / 3-hydroxybutyryl-CoA epimerase: CIK05_09250.
8. 3-Oxotetradecanoyl-CoA <=> Lauroyl-CoA + Acetyl-CoA. Lauroyl-CoA + Acetyl-CoA <=> CoA + 3-Oxotetradecanoyl-CoA (R03858, EC 2.3.1.16). Catalysed by acetyl-CoA acyltransferase: CIK05_09255.
9. Lauroyl-CoA <=> 2-trans-Dodecenoyl-CoA. Lauroyl-CoA + FAD <=> 2-trans-Dodecenoyl-CoA + FADH2 (R03857, EC 1.3.99.-). Catalysed by acyl-CoA dehydrogenase: CIK05_07815.
10. 2-trans-Dodecenoyl-CoA <=> (S)-3-Hydroxydodecanoyl-CoA. (S)-3-Hydroxydodecanoyl-CoA <=> 2-trans-Dodecenoyl-CoA + H2O (R04170, EC 4.2.1.17). Catalysed by 3-hydroxyacyl-CoA dehydrogenase / enoyl-CoA hydratase / 3-hydroxybutyryl-CoA epimerase: CIK05_09250.
11. (S)-3-Hydroxydodecanoyl-CoA <=> 3-Oxododecanoyl-CoA. (S)-3-Hydroxydodecanoyl-CoA + NAD+ <=> 3-Oxododecanoyl-CoA + NADH + H+ (R04741, EC 1.1.1.35). Catalysed by 3-hydroxyacyl-CoA dehydrogenase / enoyl-CoA hydratase / 3-hydroxybutyryl-CoA epimerase: CIK05_09250.
12. 3-Oxododecanoyl-CoA <=> Decanoyl-CoA + Acetyl-CoA. Decanoyl-CoA + Acetyl-CoA <=> CoA + 3-Oxododecanoyl-CoA (R04742, EC 2.3.1.16). Catalysed by acetyl-CoA acyltransferase: CIK05_09255.
13. Decanoyl-CoA <=> trans-Dec-2-enoyl-CoA. Decanoyl-CoA + FAD <=> trans-Dec-2-enoyl-CoA + FADH2 (R04754, EC 1.3.99.-). Catalysed by acyl-CoA dehydrogenase: CIK05_07815.
14. trans-Dec-2-enoyl-CoA <=> (S)-Hydroxydecanoyl-CoA. (S)-Hydroxydecanoyl-CoA <=> trans-Dec-2-enoyl-CoA + H2O (R04744, EC 4.2.1.17). Catalysed by 3-hydroxyacyl-CoA dehydrogenase / enoyl-CoA hydratase / 3-hydroxybutyryl-CoA epimerase: CIK05_09250.
15. (S)-Hydroxydecanoyl-CoA <=> 3-Oxodecanoyl-CoA. Reaction R04743. No gene is listed for this step.
16. 3-Oxodecanoyl-CoA <=> Octanoyl-CoA + Acetyl-CoA. Octanoyl-CoA + Acetyl-CoA <=> CoA + 3-Oxodecanoyl-CoA (R03778, EC 2.3.1.16). Catalysed by acetyl-CoA acyltransferase: CIK05_09255.
17. Octanoyl-CoA <=> trans-Oct-2-enoyl-CoA. Octanoyl-CoA + FAD <=> trans-Oct-2-enoyl-CoA + FADH2 (R03777, EC 1.3.99.-). Catalysed by acyl-CoA dehydrogenase: CIK05_07815.
18. trans-Oct-2-enoyl-CoA <=> (S)-3-Hydroxyoctanoyl-CoA. (S)-3-Hydroxyoctanoyl-CoA <=> trans-Oct-2-enoyl-CoA + H2O (R04746, EC 4.2.1.17). Catalysed by 3-hydroxyacyl-CoA dehydrogenase / enoyl-CoA hydratase / 3-hydroxybutyryl-CoA epimerase: CIK05_09250.
19. (S)-3-Hydroxyoctanoyl-CoA <=> 3-Oxooctanoyl-CoA. (S)-3-Hydroxyoctanoyl-CoA + NAD+ <=> 3-Oxooctanoyl-CoA + NADH + H+ (R04745, EC 1.1.1.35). Catalysed by 3-hydroxyacyl-CoA dehydrogenase / enoyl-CoA hydratase / 3-hydroxybutyryl-CoA epimerase: CIK05_09250.
20. 3-Oxooctanoyl-CoA <=> Hexanoyl-CoA + Acetyl-CoA. Hexanoyl-CoA + Acetyl-CoA <=> CoA + 3-Oxooctanoyl-CoA (R04747, EC 2.3.1.16). Catalysed by acetyl-CoA acyltransferase: CIK05_09255.
21. Hexanoyl-CoA <=> trans-Hex-2-enoyl-CoA. Hexanoyl-CoA + FAD <=> trans-Hex-2-enoyl-CoA + FADH2 (R04751, EC 1.3.99.-). Catalysed by acyl-CoA dehydrogenase: CIK05_07815.
22. trans-Hex-2-enoyl-CoA <=> (S)-Hydroxyhexanoyl-CoA. (S)-Hydroxyhexanoyl-CoA <=> trans-Hex-2-enoyl-CoA + H2O (R04749, EC 4.2.1.17). Catalysed by 3-hydroxyacyl-CoA dehydrogenase / enoyl-CoA hydratase / 3-hydroxybutyryl-CoA epimerase: CIK05_09250.
23. (S)-Hydroxyhexanoyl-CoA <=> 3-Oxohexanoyl-CoA. (S)-Hydroxyhexanoyl-CoA + NAD+ <=> 3-Oxohexanoyl-CoA + NADH + H+ (R04748, EC 1.1.1.35). Catalysed by 3-hydroxyacyl-CoA dehydrogenase / enoyl-CoA hydratase / 3-hydroxybutyryl-CoA epimerase: CIK05_09250.
24. 3-Oxohexanoyl-CoA <=> Butanoyl-CoA + Acetyl-CoA. Acetyl-CoA + Butanoyl-CoA <=> CoA + 3-Oxohexanoyl-CoA (R01177, EC 2.3.1.16, 2.3.1.9). Catalysed by acetyl-CoA C-acetyltransferase: CIK05_08715, CIK05_14350; acetyl-CoA acyltransferase: CIK05_09255.
25. Butanoyl-CoA <=> Crotonoyl-CoA. Butanoyl-CoA + FAD <=> FADH2 + Crotonoyl-CoA (R01175, EC 1.3.99.-). Catalysed by acyl-CoA dehydrogenase: CIK05_07815.
26. Crotonoyl-CoA <=> (S)-3-Hydroxybutanoyl-CoA. (S)-3-Hydroxybutanoyl-CoA <=> Crotonoyl-CoA + H2O (R03026, EC 4.2.1.150, 4.2.1.17). Catalysed by short-chain-enoyl-CoA hydratase: CIK05_09165; 3-hydroxyacyl-CoA dehydrogenase / enoyl-CoA hydratase / 3-hydroxybutyryl-CoA epimerase: CIK05_09250.
27. (S)-3-Hydroxybutanoyl-CoA <=> Acetoacetyl-CoA. (S)-3-Hydroxybutanoyl-CoA + NAD+ <=> Acetoacetyl-CoA + NADH + H+ (R01975, EC 1.1.1.35). Catalysed by 3-hydroxyacyl-CoA dehydrogenase / enoyl-CoA hydratase / 3-hydroxybutyryl-CoA epimerase: CIK05_09250.
28. Acetoacetyl-CoA <=> Acetyl-CoA. 2 Acetyl-CoA <=> CoA + Acetoacetyl-CoA (R00238, EC 2.3.1.16, 2.3.1.9). Catalysed by acetyl-CoA C-acetyltransferase: CIK05_08715, CIK05_14350; acetyl-CoA acyltransferase: CIK05_09255.

[Reaction sequence 2 (genes listed for only part of it)]
1. GTP <=> Formamidopyrimidine nucleoside triphosphate. GTP + H2O <=> Formamidopyrimidine nucleoside triphosphate (R00428, EC 3.5.4.16). Catalysed by GTP cyclohydrolase IA: CIK05_10655; GTP cyclohydrolase IB: CIK05_06620.
2. Formamidopyrimidine nucleoside triphosphate <=> 2,5-Diaminopyrimidine nucleoside triphosphate. Formamidopyrimidine nucleoside triphosphate + H2O <=> 2,5-Diaminopyrimidine nucleoside triphosphate + Formate (R05046, EC 3.5.4.16). Catalysed by GTP cyclohydrolase IA: CIK05_10655; GTP cyclohydrolase IB: CIK05_06620.
3. 2,5-Diaminopyrimidine nucleoside triphosphate <=> 2,5-Diamino-6-(5'-triphosphoryl-3',4'-trihydroxy-2'-oxopentyl)-amino-4-oxopyrimidine (R05048, EC 3.5.4.16). Catalysed by GTP cyclohydrolase IA: CIK05_10655; GTP cyclohydrolase IB: CIK05_06620.
4. 2,5-Diamino-6-(5'-triphosphoryl-3',4'-trihydroxy-2'-oxopentyl)-amino-4-oxopyrimidine <=> 7,8-Dihydroneopterin 3'-triphosphate. 7,8-Dihydroneopterin 3'-triphosphate + H2O <=> 2,5-Diamino-6-(5'-triphosphoryl-3',4'-trihydroxy-2'-oxopentyl)-amino-4-oxopyrimidine (R04639, EC 3.5.4.16). Catalysed by GTP cyclohydrolase IA: CIK05_10655; GTP cyclohydrolase IB: CIK05_06620.
5. 7,8-Dihydroneopterin 3'-triphosphate <=> Dihydroneopterin phosphate. Reaction R04638. No gene is listed for this step.
6. Dihydroneopterin phosphate <=> 7,8-Dihydroneopterin. Reaction R04621. No gene is listed for this step.
- Alternative to steps 5-6: 7,8-Dihydroneopterin 3'-triphosphate <=> 7,8-Dihydroneopterin. 7,8-Dihydroneopterin 3'-triphosphate + 3 H2O <=> 7,8-Dihydroneopterin + 3 Orthophosphate (R04620, EC 3.1.3.1). Catalysed by alkaline phosphatase D: CIK05_03225, CIK05_10635.
7. 7,8-Dihydroneopterin <=> 6-(Hydroxymethyl)-7,8-dihydropterin. 7,8-Dihydroneopterin <=> Glycolaldehyde + 6-(Hydroxymethyl)-7,8-dihydropterin (R03504, EC 4.1.2.25). Catalysed by 7,8-dihydroneopterin aldolase/epimerase/oxygenase: CIK05_03660.
8. 6-(Hydroxymethyl)-7,8-dihydropterin <=> 6-Hydroxymethyl-7,8-dihydropterin diphosphate. ATP + 6-(Hydroxymethyl)-7,8-dihydropterin <=> AMP + 6-Hydroxymethyl-7,8-dihydropterin diphosphate (R03503, EC 2.7.6.3). Catalysed by 2-amino-4-hydroxy-6-hydroxymethyldihydropteridine diphosphokinase / dihydropteroate synthase: CIK05_03665.
9. From the product of step 7: 6-(Hydroxymethyl)-7,8-dihydropterin <=> Dihydropteroate. 6-(Hydroxymethyl)-7,8-dihydropterin + 4-Aminobenzoate <=> Dihydropteroate + H2O (R03066, EC 2.5.1.15). Catalysed by 2-amino-4-hydroxy-6-hydroxymethyldihydropteridine diphosphokinase / dihydropteroate synthase: CIK05_03665.
10. From the product of step 8: 6-Hydroxymethyl-7,8-dihydropterin diphosphate <=> Dihydropteroate. 6-Hydroxymethyl-7,8-dihydropterin diphosphate + 4-Aminobenzoate <=> Diphosphate + Dihydropteroate (R03067, EC 2.5.1.15). Catalysed by 2-amino-4-hydroxy-6-hydroxymethyldihydropteridine diphosphokinase / dihydropteroate synthase: CIK05_03665.
11. Dihydropteroate <=> Dihydrofolate. ATP + Dihydropteroate + L-Glutamate <=> ADP + Orthophosphate + Dihydrofolate (R02237, EC 6.3.2.12, 6.3.2.17). Catalysed by dihydrofolate synthase / folylpolyglutamate synthase: CIK05_03670.
12. Dihydrofolate <=> Tetrahydrofolate. Tetrahydrofolate + NAD+ <=> Dihydrofolate + NADH + H+ (R00936, EC 1.5.1.3). Catalysed by dihydrofolate reductase: CIK05_03135. Alternatively: Tetrahydrofolate + NADP+ <=> Dihydrofolate + NADPH + H+ (R00939, EC 1.5.1.3). Catalysed by dihydrofolate reductase: CIK05_03135.

[Reaction sequence 3]
1. Acetyl-CoA + Oxaloacetate <=> Citrate. Citrate + CoA <=> Acetyl-CoA + H2O + Oxaloacetate (R00351, EC 2.3.3.1, 2.3.3.5). Catalysed by citrate synthase: CIK05_02770; 2-methylcitrate synthase: CIK05_06295.
2. Citrate <=> Isocitrate. Citrate <=> cis-Aconitate + H2O (R01325, EC 4.2.1.3). Catalysed by aconitate hydratase A / 2-methylisocitrate dehydratase: CIK05_04705. Then: Isocitrate <=> cis-Aconitate + H2O (R01900, EC 4.2.1.3). Catalysed by aconitate hydratase A / 2-methylisocitrate dehydratase: CIK05_04705. Alternatively: Citrate <=> Isocitrate (R01324, EC 4.2.1.3). Catalysed by aconitate hydratase A / 2-methylisocitrate dehydratase: CIK05_04705.
3. Isocitrate <=> 2-Oxoglutarate. Isocitrate + NADP+ <=> Oxalosuccinate + NADPH + H+ (R01899, EC 1.1.1.42). Catalysed by isocitrate dehydrogenase: CIK05_02160. Then: Oxalosuccinate <=> 2-Oxoglutarate + CO2 (R00268, EC 1.1.1.42). Catalysed by isocitrate dehydrogenase: CIK05_02160. Alternatively: Isocitrate + NADP+ <=> 2-Oxoglutarate + CO2 + NADPH + H+ (R00267, EC 1.1.1.42). Catalysed by isocitrate dehydrogenase: CIK05_02160.
4. 2-Oxoglutarate + Enzyme N6-(lipoyl)lysine => [Dihydrolipoyllysine-residue succinyltransferase] S-succinyldihydrolipoyllysine. 2-Oxoglutarate + Thiamin diphosphate <=> 3-Carboxy-1-hydroxypropyl-ThPP + CO2 (R00621, EC 1.2.4.2). Catalysed by 2-oxoglutarate dehydrogenase E1 component: CIK05_04850. Then: 3-Carboxy-1-hydroxypropyl-ThPP + Enzyme N6-(lipoyl)lysine <=> [Dihydrolipoyllysine-residue succinyltransferase] S-succinyldihydrolipoyllysine + Thiamin diphosphate (R03316, EC 1.2.4.2). Catalysed by 2-oxoglutarate dehydrogenase E1 component: CIK05_04850. Alternatively: 2-Oxoglutarate + Enzyme N6-(lipoyl)lysine <=> [Dihydrolipoyllysine-residue succinyltransferase] S-succinyldihydrolipoyllysine + CO2 (R01700, EC 1.2.4.2). Catalysed by 2-oxoglutarate dehydrogenase E1 component: CIK05_04850.
5. [Dihydrolipoyllysine-residue succinyltransferase] S-succinyldihydrolipoyllysine => Succinyl-CoA + Enzyme N6-(dihydrolipoyl)lysine. Succinyl-CoA + Enzyme N6-(dihydrolipoyl)lysine <=> CoA + [Dihydrolipoyllysine-residue succinyltransferase] S-succinyldihydrolipoyllysine (R02570, EC 2.3.1.61). Catalysed by 2-oxoglutarate dehydrogenase E2 component (dihydrolipoamide succinyltransferase): CIK05_04845.
6. Enzyme N6-(dihydrolipoyl)lysine <=> Enzyme N6-(lipoyl)lysine. Enzyme N6-(dihydrolipoyl)lysine + NAD+ <=> Enzyme N6-(lipoyl)lysine + NADH + H+ (R07618, EC 1.8.1.4). Catalysed by dihydrolipoyl dehydrogenase: lpdA (CIK05_04840), lpdA (CIK05_13205).
7. Succinyl-CoA <=> Succinate. ATP + Succinate + CoA <=> ADP + Orthophosphate + Succinyl-CoA (R00405, EC 6.2.1.5). Catalysed by succinyl-CoA synthetase alpha subunit: CIK05_15570; succinyl-CoA synthetase beta subunit: CIK05_15565.
8. Succinate <=> Fumarate. Quinone + Succinate <=> Hydroquinone + Fumarate (R02164, EC 1.3.5.1). Catalysed by succinate dehydrogenase flavoprotein subunit: sdhA (CIK05_00100); succinate dehydrogenase iron-sulfur subunit: CIK05_00105; succinate dehydrogenase cytochrome b subunit: CIK05_00095.
9. Fumarate <=> (S)-Malate. (S)-Malate <=> Fumarate + H2O (R01082, EC 4.2.1.2). Catalysed by fumarate hydratase, class II: fumC (CIK05_06460).
10. (S)-Malate <=> Oxaloacetate. (S)-Malate + NAD+ <=> Oxaloacetate + NADH + H+ (R00342, EC 1.1.1.37). Catalysed by malate dehydrogenase: mdh (CIK05_15560).

[Reaction sequence 4]
1. 5-Phospho-alpha-D-ribose 1-diphosphate + L-Glutamine <=> 5-Phosphoribosylamine. 5-Phosphoribosylamine + Diphosphate + L-Glutamate <=> L-Glutamine + 5-Phospho-alpha-D-ribose 1-diphosphate + H2O (R01072, EC 2.4.2.14). Catalysed by amidophosphoribosyltransferase: purF (CIK05_07850).
2. 5-Phosphoribosylamine <=> 5'-Phosphoribosylglycinamide. ATP + 5-Phosphoribosylamine + Glycine <=> ADP + Orthophosphate + 5'-Phosphoribosylglycinamide (R04144, EC 6.3.4.13). Catalysed by phosphoribosylamine---glycine ligase: CIK05_07860.
3. 5'-Phosphoribosylglycinamide <=> 5'-Phosphoribosyl-N-formylglycinamide. 10-Formyltetrahydrofolate + 5'-Phosphoribosylglycinamide <=> Tetrahydrofolate + 5'-Phosphoribosyl-N-formylglycinamide (R04325, EC 2.1.2.2). Catalysed by phosphoribosylglycinamide formyltransferase 1: purN (CIK05_07865).
4. 5'-Phosphoribosyl-N-formylglycinamide <=> 2-(Formamido)-N1-(5'-phosphoribosyl)acetamidine. ATP + 5'-Phosphoribosyl-N-formylglycinamide + L-Glutamine + H2O <=> ADP + Orthophosphate + 2-(Formamido)-N1-(5'-phosphoribosyl)acetamidine + L-Glutamate (R04463, EC 6.3.5.3). Catalysed by phosphoribosylformylglycinamidine synthase subunit PurQ / glutaminase: CIK05_07875; phosphoribosylformylglycinamidine synthase subunit PurSL: CIK05_07870.
5. 2-(Formamido)-N1-(5'-phosphoribosyl)acetamidine <=> Aminoimidazole ribotide. ATP + 2-(Formamido)-N1-(5'-phosphoribosyl)acetamidine <=> ADP + Orthophosphate + Aminoimidazole ribotide (R04208, EC 6.3.3.1). Catalysed by phosphoribosylformylglycinamidine cyclo-ligase: CIK05_07885.
6. Aminoimidazole ribotide <=> 5-Carboxyamino-1-(5-phospho-D-ribosyl)imidazole. ATP + Aminoimidazole ribotide + HCO3- <=> ADP + Orthophosphate + 5-Carboxyamino-1-(5-phospho-D-ribosyl)imidazole (R07404, EC 6.3.4.18). Catalysed by 5-(carboxyamino)imidazole ribonucleotide synthase: CIK05_05455, CIK05_07840.
7. 5-Carboxyamino-1-(5-phospho-D-ribosyl)imidazole <=> 1-(5-Phospho-D-ribosyl)-5-amino-4-imidazolecarboxylate (R07405, EC 5.4.99.18). Catalysed by 5-(carboxyamino)imidazole ribonucleotide mutase: purE (CIK05_07835).
8. 1-(5-Phospho-D-ribosyl)-5-amino-4-imidazolecarboxylate <=> 1-(5'-Phosphoribosyl)-5-amino-4-(N-succinocarboxamide)-imidazole. ATP + 1-(5-Phospho-D-ribosyl)-5-amino-4-imidazolecarboxylate + L-Aspartate <=> ADP + Orthophosphate + 1-(5'-Phosphoribosyl)-5-amino-4-(N-succinocarboxamide)-imidazole (R04591, EC 6.3.2.6). Catalysed by phosphoribosylaminoimidazole-succinocarboxamide synthase: CIK05_07855.
9. 1-(5'-Phosphoribosyl)-5-amino-4-(N-succinocarboxamide)-imidazole <=> 1-(5'-Phosphoribosyl)-5-amino-4-imidazolecarboxamide. 1-(5'-Phosphoribosyl)-5-amino-4-(N-succinocarboxamide)-imidazole <=> Fumarate + 1-(5'-Phosphoribosyl)-5-amino-4-imidazolecarboxamide (R04559, EC 4.3.2.2). Catalysed by adenylosuccinate lyase: CIK05_08035.
10. 1-(5'-Phosphoribosyl)-5-amino-4-imidazolecarboxamide <=> 1-(5'-Phosphoribosyl)-5-formamido-4-imidazolecarboxamide. 10-Formyltetrahydrofolate + 1-(5'-Phosphoribosyl)-5-amino-4-imidazolecarboxamide <=> Tetrahydrofolate + 1-(5'-Phosphoribosyl)-5-formamido-4-imidazolecarboxamide (R04560, EC 2.1.2.3). Catalysed by phosphoribosylaminoimidazolecarboxamide formyltransferase / IMP cyclohydrolase: CIK05_07880.
11. 1-(5'-Phosphoribosyl)-5-formamido-4-imidazolecarboxamide <=> IMP. IMP + H2O <=> 1-(5'-Phosphoribosyl)-5-formamido-4-imidazolecarboxamide (R01127, EC 3.5.4.10). Catalysed by phosphoribosylaminoimidazolecarboxamide formyltransferase / IMP cyclohydrolase: CIK05_07880.

[Reaction sequence 5]
1. ADP <=> dADP. dADP + Thioredoxin disulfide + H2O <=> Thioredoxin + ADP (R02017, EC 1.17.4.1). Catalysed by ribonucleoside-diphosphate reductase alpha chain: CIK05_05005, CIK05_08290; ribonucleoside-diphosphate reductase beta chain: CIK05_08285.
2. dADP <=> dATP. ATP + dADP <=> ADP + dATP (R01137, EC 2.7.4.6). Catalysed by nucleoside-diphosphate kinase: CIK05_15580.
3. New starting compound: GDP <=> dGDP. dGDP + Thioredoxin disulfide + H2O <=> GDP + Thioredoxin (R02019, EC 1.17.4.1). Catalysed by ribonucleoside-diphosphate reductase alpha chain: CIK05_05005, CIK05_08290; ribonucleoside-diphosphate reductase beta chain: CIK05_08285.
4. dGDP <=> dGTP. ATP + dGDP <=> ADP + dGTP (R01857, EC 2.7.4.6). Catalysed by nucleoside-diphosphate kinase: CIK05_15580.
5. New starting compound: CDP <=> dCDP. dCDP + Thioredoxin disulfide + H2O <=> Thioredoxin + CDP (R02024, EC 1.17.4.1). Catalysed by ribonucleoside-diphosphate reductase alpha chain: CIK05_05005, CIK05_08290; ribonucleoside-diphosphate reductase beta chain: CIK05_08285.
6. dCDP <=> dCTP. ATP + dCDP <=> ADP + dCTP (R02326, EC 2.7.4.6). Catalysed by nucleoside-diphosphate kinase: CIK05_15580.
7. New starting compound: UDP <=> dUDP. dUDP + Thioredoxin disulfide + H2O <=> Thioredoxin + UDP (R02018, EC 1.17.4.1). Catalysed by ribonucleoside-diphosphate reductase alpha chain: CIK05_05005, CIK05_08290; ribonucleoside-diphosphate reductase beta chain: CIK05_08285.
8. dUDP <=> dUTP. ATP + dUDP <=> ADP + dUTP (R02331, EC 2.7.4.6). Catalysed by nucleoside-diphosphate kinase: CIK05_15580.

[Reaction sequence 6]
1. L-Tryptophan <=> L-Formylkynurenine. L-Tryptophan + Oxygen <=> L-Formylkynurenine (R00678, EC 1.13.11.11). Catalysed by tryptophan 2,3-dioxygenase: CIK05_09470.
2. L-Formylkynurenine <=> L-Kynurenine. L-Formylkynurenine + H2O <=> Formate + L-Kynurenine (R01959, EC 3.5.1.9). Catalysed by arylformamidase: CIK05_11240.
3. L-Kynurenine <=> 3-Hydroxy-L-kynurenine. L-Kynurenine + Oxygen + NADPH + H+ <=> 3-Hydroxy-L-kynurenine + NADP+ + H2O (R01960, EC 1.14.13.9). Catalysed by kynurenine 3-monooxygenase: CIK05_11225.
4. 3-Hydroxy-L-kynurenine <=> 3-Hydroxyanthranilate. 3-Hydroxy-L-kynurenine + H2O <=> 3-Hydroxyanthranilate + L-Alanine (R02668, EC 3.7.1.3). Catalysed by kynureninase: kynU (CIK05_11230).
5. 3-Hydroxyanthranilate <=> 2-Amino-3-carboxymuconate semialdehyde. 3-Hydroxyanthranilate + Oxygen <=> 2-Amino-3-carboxymuconate semialdehyde (R02665, EC 1.13.11.6). Catalysed by 3-hydroxyanthranilate 3,4-dioxygenase: CIK05_11255.
6. 2-Amino-3-carboxymuconate semialdehyde <=> Quinolinate. Quinolinate + H2O <=> 2-Amino-3-carboxymuconate semialdehyde (R04293). Non-enzymatic.
7. Quinolinate <=> Nicotinate D-ribonucleotide. Nicotinate D-ribonucleotide + Diphosphate + CO2 <=> Quinolinate + 5-Phospho-alpha-D-ribose 1-diphosphate (R03348, EC 2.4.2.19). Catalysed by nicotinate-nucleotide pyrophosphorylase (carboxylating): nadC (CIK05_04765).
8. Nicotinate D-ribonucleotide <=> Deamino-NAD+. ATP + Nicotinate D-ribonucleotide <=> Diphosphate + Deamino-NAD+ (R03005, EC 2.7.7.18). Catalysed by nicotinate-nucleotide adenylyltransferase: CIK05_15660.
9. Deamino-NAD+ <=> NAD+. ATP + Deamino-NAD+ + L-Glutamine + H2O <=> AMP + Diphosphate + NAD+ + L-Glutamate (R00257, EC 6.3.5.1). Catalysed by NAD+ synthase (glutamine-hydrolysing): CIK05_15620.

[Reaction sequence 7]
1. GTP <=> Formamidopyrimidine nucleoside triphosphate. Reaction R00428 (CIK05_10655, CIK05_06620), as in step 1 of reaction sequence 2.
2. Formamidopyrimidine nucleoside triphosphate <=> 2,5-Diaminopyrimidine nucleoside triphosphate. Reaction R05046 (CIK05_10655, CIK05_06620), as in step 2 of reaction sequence 2.
3. 2,5-Diaminopyrimidine nucleoside triphosphate <=> 2,5-Diamino-6-(5'-triphosphoryl-3',4'-trihydroxy-2'-oxopentyl)-amino-4-oxopyrimidine. Reaction R05048 (CIK05_10655, CIK05_06620), as in step 3 of reaction sequence 2.
4. 2,5-Diamino-6-(5'-triphosphoryl-3',4'-trihydroxy-2'-oxopentyl)-amino-4-oxopyrimidine <=> 7,8-Dihydroneopterin 3'-triphosphate. Reaction R04639 (CIK05_10655, CIK05_06620), as in step 4 of reaction sequence 2.
5. 7,8-Dihydroneopterin 3'-triphosphate <=> 6-Carboxy-5,6,7,8-tetrahydropterin. 7,8-Dihydroneopterin 3'-triphosphate + H2O <=> 6-Carboxy-5,6,7,8-tetrahydropterin + Acetaldehyde + Triphosphate (R09959, EC 4.1.2.50). Catalysed by 6-pyruvoyltetrahydropterin/6-carboxytetrahydropterin synthase: CIK05_09130, CIK05_09135.
6. 6-Carboxy-5,6,7,8-tetrahydropterin <=> 7-Carboxy-7-carbaguanine. 6-Carboxy-5,6,7,8-tetrahydropterin <=> 7-Carboxy-7-carbaguanine + Ammonia (R10002, EC 4.3.99.3). Catalysed by 7-carboxy-7-deazaguanine synthase: CIK05_00575.
7. 7-Carboxy-7-carbaguanine <=> 7-Cyano-7-carbaguanine. 2 ATP + Ammonia + 7-Carboxy-7-carbaguanine <=> 2 AMP + 2 Diphosphate + 7-Cyano-7-carbaguanine (R09978, EC 6.3.4.20). Catalysed by 7-cyano-7-deazaguanine synthase: queC (CIK05_07610).
8. 7-Cyano-7-carbaguanine <=> 7-Aminomethyl-7-carbaguanine. 7-Aminomethyl-7-carbaguanine + 2 NADP+ <=> 7-Cyano-7-carbaguanine + 2 NADPH + 2 H+ (R07605, EC 1.7.1.13). Catalysed by 7-cyano-7-deazaguanine reductase: CIK05_03230.

[Reaction sequence 8]
1. L-Tryptophan <=> L-Formylkynurenine. Reaction R00678 (CIK05_09470), as in step 1 of reaction sequence 6.
2. L-Formylkynurenine <=> L-Kynurenine. Reaction R01959 (CIK05_11240), as in step 2 of reaction sequence 6.
3. L-Kynurenine <=> 3-Hydroxy-L-kynurenine. Reaction R01960 (CIK05_11225), as in step 3 of reaction sequence 6.
4. 3-Hydroxy-L-kynurenine <=> 3-Hydroxyanthranilate. Reaction R02668 (kynU), as in step 4 of reaction sequence 6.
5. 3-Hydroxyanthranilate <=> 2-Amino-3-carboxymuconate semialdehyde. Reaction R02665 (CIK05_11255), as in step 5 of reaction sequence 6.
6. 2-Amino-3-carboxymuconate semialdehyde <=> 2-Aminomuconate semialdehyde. 2-Amino-3-carboxymuconate semialdehyde <=> 2-Aminomuconate semialdehyde + CO2 (R04323, EC 4.1.1.45). Catalysed by aminocarboxymuconate-semialdehyde decarboxylase: CIK05_11260.
7. 2-Aminomuconate semialdehyde <=> 2-Aminomuconate. 2-Aminomuconate semialdehyde + NAD+ + H2O <=> 2-Aminomuconate + H+ + NADH (R03889, EC 1.2.1.32). Catalysed by aminomuconate-semialdehyde/2-hydroxymuconate-6-semialdehyde dehydrogenase: CIK05_11245.

[Reaction sequence 9]
1. D-Fructose 6-phosphate <=> D-Glucosamine 6-phosphate. L-Glutamine + D-Fructose 6-phosphate <=> L-Glutamate + D-Glucosamine 6-phosphate (R00768, EC 2.6.1.16). Catalysed by glutamine---fructose-6-phosphate transaminase (isomerizing): glmS (CIK05_14115).
2. D-Glucosamine 6-phosphate <=> alpha-D-Glucosamine 1-phosphate. alpha-D-Glucosamine 1-phosphate <=> D-Glucosamine 6-phosphate (R02060, EC 5.4.2.10). Catalysed by phosphoglucosamine mutase: CIK05_07965.
3. alpha-D-Glucosamine 1-phosphate <=> N-Acetyl-alpha-D-glucosamine 1-phosphate. Acetyl-CoA + alpha-D-Glucosamine 1-phosphate <=> CoA + N-Acetyl-alpha-D-glucosamine 1-phosphate (R05332, EC 2.3.1.157). Catalysed by bifunctional UDP-N-acetylglucosamine pyrophosphorylase / glucosamine-1-phosphate N-acetyltransferase: glmU (CIK05_14120).
4. N-Acetyl-alpha-D-glucosamine 1-phosphate <=> UDP-N-acetyl-alpha-D-glucosamine. UTP + N-Acetyl-alpha-D-glucosamine 1-phosphate <=> Diphosphate + UDP-N-acetyl-alpha-D-glucosamine (R00416, EC 2.7.7.23). Catalysed by bifunctional UDP-N-acetylglucosamine pyrophosphorylase / glucosamine-1-phosphate N-acetyltransferase: glmU.
5. UDP-N-acetyl-alpha-D-glucosamine <=> UDP-N-acetyl-3-(1-carboxyvinyl)-D-glucosamine. Phosphoenolpyruvate + UDP-N-acetyl-alpha-D-glucosamine <=> UDP-N-acetyl-3-(1-carboxyvinyl)-D-glucosamine + Orthophosphate (R00660, EC 2.5.1.7). Catalysed by UDP-N-acetylglucosamine 1-carboxyvinyltransferase: murA (CIK05_00440).
6. UDP-N-acetyl-3-(1-carboxyvinyl)-D-glucosamine <=> UDP-N-acetylmuramate. UDP-N-acetylmuramate + NAD+ <=> UDP-N-acetyl-3-(1-carboxyvinyl)-D-glucosamine + NADH + H+ (R03191, EC 1.3.1.98). Catalysed by UDP-N-acetylmuramate dehydrogenase: CIK05_03260. Alternatively: UDP-N-acetylmuramate + NADP+ <=> UDP-N-acetyl-3-(1-carboxyvinyl)-D-glucosamine + NADPH + H+ (R03192, EC 1.3.1.98). Catalysed by UDP-N-acetylmuramate dehydrogenase: CIK05_03260.

[Reaction sequence 10 (genes listed for only part of it)]
1. Oxaloacetate + Propanoyl-CoA <=> 2-Methylcitrate. 2-Methylcitrate + CoA <=> Propanoyl-CoA + Oxaloacetate + H2O (R00931, EC 2.3.3.5). Catalysed by 2-methylcitrate synthase: CIK05_06295.
2. 2-Methylcitrate <=> 2-Methyl-trans-aconitate. Reaction R11263. No gene is listed for this step.
3. 2-Methyl-trans-aconitate <=> (Z)-But-2-ene-1,2,3-tricarboxylate. Reaction R11264. No gene is listed for this step.
- Alternative to steps 2-3: 2-Methylcitrate <=> (Z)-But-2-ene-1,2,3-tricarboxylate. 2-Methylcitrate <=> (Z)-But-2-ene-1,2,3-tricarboxylate + H2O (R04424, EC 4.2.1.79). Catalysed by 2-methylcitrate dehydratase: CIK05_06305.
4. (Z)-But-2-ene-1,2,3-tricarboxylate <=> (2S,3R)-3-Hydroxybutane-1,2,3-tricarboxylate. (2S,3R)-3-Hydroxybutane-1,2,3-tricarboxylate <=> (Z)-But-2-ene-1,2,3-tricarboxylate + H2O (R04425, EC 4.2.1.99). Catalysed by aconitate hydratase A / 2-methylisocitrate dehydratase: CIK05_04705.
5. (2S,3R)-3-Hydroxybutane-1,2,3-tricarboxylate <=> Succinate. (2S,3R)-3-Hydroxybutane-1,2,3-tricarboxylate <=> Pyruvate + Succinate (R00409, EC 4.1.3.30). Catalysed by methylisocitrate lyase: prpB (CIK05_06300).
6. Succinate <=> Fumarate. Reaction R02164 (sdhA, CIK05_00105, CIK05_00095), as in step 8 of reaction sequence 3.
7. Fumarate <=> (S)-Malate. Reaction R01082 (fumC), as in step 9 of reaction sequence 3.
8. (S)-Malate <=> Oxaloacetate. Reaction R00342 (mdh), as in step 10 of reaction sequence 3.

[Reaction sequence 11]
1. Glycerone phosphate <=> D-Glyceraldehyde 3-phosphate. D-Glyceraldehyde 3-phosphate <=> Glycerone phosphate (R01015, EC 5.3.1.1). Catalysed by triosephosphate isomerase (TIM): CIK05_03925.
2. D-Glyceraldehyde 3-phosphate <=> 3-Phospho-D-glyceroyl phosphate. D-Glyceraldehyde 3-phosphate + Orthophosphate + NAD+ <=> 3-Phospho-D-glyceroyl phosphate + NADH + H+ (R01061, EC 1.2.1.12). Catalysed by glyceraldehyde 3-phosphate dehydrogenase (phosphorylating): gap (CIK05_03915).
3. 3-Phospho-D-glyceroyl phosphate <=> 3-Phospho-D-glycerate. ATP + 3-Phospho-D-glycerate <=> ADP + 3-Phospho-D-glyceroyl phosphate (R01512, EC 2.7.2.3). Catalysed by phosphoglycerate kinase: pgk (CIK05_03920).
4. 3-Phospho-D-glycerate <=> 2-Phospho-D-glycerate. 2-Phospho-D-glycerate <=> 3-Phospho-D-glycerate (R01518, EC 5.4.2.11). Catalysed by 2,3-bisphosphoglycerate-dependent phosphoglycerate mutase: CIK05_04855; 2,3-bisphosphoglycerate-dependent phosphoglycerate mutase: CIK05_03545.
5. 2-Phospho-D-glycerate <=> Phosphoenolpyruvate. 2-Phospho-D-glycerate <=> Phosphoenolpyruvate + H2O (R00658, EC 4.2.1.11). Catalysed by enolase 1/2/3: CIK05_13095.
6. Phosphoenolpyruvate <=> Pyruvate. ATP + Pyruvate <=> ADP + Phosphoenolpyruvate (R00200, EC 2.7.1.40). Catalysed by pyruvate kinase: pyk (CIK05_08740).

[Reaction sequence 12]
1. UDP <=> dUDP. Reaction R02018 (CIK05_05005, CIK05_08290, CIK05_08285), as in step 7 of reaction sequence 5.
2. dUDP <=> dUTP. Reaction R02331 (CIK05_15580), as in step 8 of reaction sequence 5.
3. dUTP <=> dUMP. dUTP + H2O <=> dUMP + Diphosphate (R02100, EC 3.6.1.23). Catalysed by dUTP diphosphatase: CIK05_10265.
4. dUMP <=> dTMP. dUMP + 5,10-Methylenetetrahydrofolate <=> Dihydrofolate + dTMP (R02101, EC 2.1.1.45). Catalysed by thymidylate synthase: CIK05_03140.
5. dTMP <=> dTDP. ATP + dTMP <=> ADP + dTDP (R02094, EC 2.7.4.9). Catalysed by dTMP kinase: CIK05_03900.
6. dTDP <=> dTTP. ATP + dTDP <=> ADP + dTTP (R02093, EC 2.7.4.6). Catalysed by nucleoside-diphosphate kinase: CIK05_15580.

[Reaction sequence 13]
1. IMP <=> Xanthosine 5'-phosphate. IMP + NAD+ + H2O <=> Xanthosine 5'-phosphate + NADH + H+ (R01130, EC 1.1.1.205). Catalysed by IMP dehydrogenase: CIK05_08675, CIK05_09755.
2. Xanthosine 5'-phosphate <=> GMP. ATP + Xanthosine 5'-phosphate + Ammonia <=> AMP + Diphosphate + GMP (R01230, EC 6.3.5.2). Catalysed by GMP synthase (glutamine-hydrolysing): CIK05_01475, CIK05_08670. Alternatively: ATP + Xanthosine 5'-phosphate + L-Glutamine + H2O <=> AMP + Diphosphate + GMP + L-Glutamate (R01231, EC 6.3.5.2). Catalysed by GMP synthase (glutamine-hydrolysing): CIK05_01475, CIK05_08670.
3. GMP <=> GDP. ATP + GMP <=> ADP + GDP (R00332, EC 2.7.4.8). Catalysed by guanylate kinase: gmk (CIK05_10210).
4. GDP <=> GTP. ATP + GDP <=> ADP + GTP (R00330, EC 2.7.4.6). Catalysed by nucleoside-diphosphate kinase: CIK05_15580.

[Reaction sequence 14]
1. UMP <=> UDP. ATP + UMP <=> ADP + UDP (R00158, EC 2.7.4.22). Catalysed by uridylate kinase: CIK05_15290.
2. UDP <=> UTP. ATP + UDP <=> ADP + UTP (R00156, EC 2.7.4.6). Catalysed by nucleoside-diphosphate kinase: CIK05_15580.
3. UTP <=> CTP. ATP + UTP + Ammonia <=> ADP + Orthophosphate + CTP (R00571, EC 6.3.4.2). Catalysed by CTP synthase: pyrG (CIK05_13040). Alternatively: ATP + UTP + L-Glutamine + H2O <=> ADP + Orthophosphate + CTP + L-Glutamate (R00573, EC 6.3.4.2). Catalysed by CTP synthase: pyrG.
4. CTP <=> CDP. ATP + CDP <=> ADP + CTP (R00570, EC 2.7.4.6). Catalysed by nucleoside-diphosphate kinase: CIK05_15580.

[Reaction sequence 15]
1. L-Aspartate <=> Iminoaspartate. L-Aspartate + Oxygen <=> Iminoaspartate + Hydrogen peroxide (R00481, EC 1.4.3.16). Catalysed by L-aspartate oxidase: CIK05_12720.
2. Iminoaspartate <=> Quinolinate. Quinolinate + 2 H2O + Orthophosphate <=> Iminoaspartate + Glycerone phosphate (R04292, EC 2.5.1.72). Catalysed by quinolinate synthase: CIK05_00850.
3. Quinolinate <=> Nicotinate D-ribonucleotide. Reaction R03348 (nadC), as in step 7 of reaction sequence 6.
4. Nicotinate D-ribonucleotide <=> Deamino-NAD+. Reaction R03005 (CIK05_15660), as in step 8 of reaction sequence 6.
5. Deamino-NAD+ <=> NAD+. Reaction R00257 (CIK05_15620), as in step 9 of reaction sequence 6.

[Reaction sequence 16]
1. D-Fructose 6-phosphate + D-Glyceraldehyde 3-phosphate <=> D-Erythrose 4-phosphate + D-Xylulose 5-phosphate (R01067, EC 2.2.1.1). Catalysed by transketolase: CIK05_02260.
2. D-Erythrose 4-phosphate + D-Fructose 6-phosphate <=> Sedoheptulose 7-phosphate + D-Glyceraldehyde 3-phosphate. Sedoheptulose 7-phosphate + D-Glyceraldehyde 3-phosphate <=> D-Erythrose 4-phosphate + D-Fructose 6-phosphate (R08575, EC 2.2.1.2). Catalysed by transaldolase: fsa (CIK05_00535).
3. Sedoheptulose 7-phosphate + D-Glyceraldehyde 3-phosphate <=> D-Ribose 5-phosphate + D-Xylulose 5-phosphate (R01641, EC 2.2.1.1). Catalysed by transketolase: CIK05_02260.
4. D-Xylulose 5-phosphate <=> D-Ribulose 5-phosphate. D-Ribulose 5-phosphate <=> D-Xylulose 5-phosphate (R01529, EC 5.1.3.1). Catalysed by ribulose-phosphate 3-epimerase: rpe (CIK05_04790).

The pathway described above: Metabolic pathways - Bdellovibrio sp. qaytius
KEGG pathway bdq01100
Class: Pathway map
